Sulfur relay system - Campylobacter jejuni subsp. jejuni MTVDSCj20
KEGG pathway cjv04122
Organism: Campylobacter jejuni subsp. jejuni MTVDSCj20 (Prokaryotes > Bacteria > Campylobacterota > Campylobacter)
The steps and any description are KEGG's general ones. This genome's genes are matched to them by orthology.
Class: Genetic Information Processing > Folding, sorting and degradation

Interactions and regulation (reference wiring, genes placed by orthology):
  moaD activates moaE.
  thiS activates thiF.

Genes:
  iscS (MTVDSCj20_0218): cysteine desulfurase/aminotransferase (IscS/NifS) [K04487; EC 2.8.1.7]
  mnmA (MTVDSCj20_0055): tRNA (5-methylaminomethyl-2-thiouridylate)-methyltransferase [K00566; EC 2.8.1.13]
  MTVDSCj20_1594: putative tRNA(5-methylaminomethyl-2-thiouridylate) methyltransferase [K00566; EC 2.8.1.13]
  moaE (MTVDSCj20_1482): molybdopterin synthase, large subunit [K03635; EC 2.8.1.12]
  moaA (MTVDSCj20_0160): molybdenum cofactor biosynthesis protein A [K03639; EC 4.1.99.22]
  moaD (MTVDSCj20_1481): molybdopterin synthase, small subunit [K03636]
  moaC (MTVDSCj20_0228): molybdenum cofactor biosynthesis protein C [K03637; EC 4.6.1.17]
  mogA (MTVDSCj20_0747): molybdopterin adenylyltransferase [K03831; EC 2.7.7.75]
  thiS (MTVDSCj20_1049): thiamine biosynthesis protein [K03154]
  thiF (MTVDSCj20_1048): thiamin (thiazole moiety) biosynthesis protein [K03148; EC 2.7.7.73]
